Glycerolipid metabolism in Leptospira interrogans serovar Icterohaemorrhagiae
Subsystem of 90062.4 (emmamglass/PATHGENN), a genome-scale metabolic model of Leptospira interrogans serovar Icterohaemorrhagiae. It holds 9 reactions and 17 genes.
The model file names no subsystems; reactions are grouped by the subsystem or pathway that their identifiers have in BiGG, VMH, KEGG or MetaCyc, so a group may be only a fragment of its pathway.
Identifiers like lis:LIL_12491 are KEGG genes, often of other species, which seem to stand in for this genome's matching genes.

1. Digalactosyl-diacylglycerol galactohydrolase, EC 3.2.1.22
   2,3-Di-O-acyl-1-O-(6-O-alpha-D-galactosyl-beta-D-galactosyl)-D- glycerol + H2O ⇌ MGDG + alpha-D-Galactose  (cytosol)
   Genes: lis:LIL_12491

2. Triacylglycerol acylhydrolase, EC 3.1.1.3
   Triglyceride + H2O ⇌ 1,2-Diacyl-sn-glycerol + Fatty acid + H+  (cytosol)
   Genes: fia:NA23_08610 or acry:AC20117_02015 or lis:LIL_13096 or scu:SCE1572_50720

3. Phosphatidylglycerol:Membrane-Derived-Oligosaccharide-D-Glucose Glycerophosphotransferase, EC 2.7.8.20
   Diglucosyl-diacylglycerol + Phosphatidylglycerol ⇌ Glycerophosphoglycoglycerolipid + 1,2-Diacyl-sn-glycerol  (cytosol)
   Genes: pom:MED152_04280 or rxy:Rxyl_0854 or gpb:HDN1F_24370

4. Diacylglycerol Acylhydrolase, EC 3.1.1.3, 3.1.1.79
   1,2-Diacyl-sn-glycerol + H2O ⇌ Carboxylic acid + H+ + Glyceride  (cytosol)
   Genes: fia:NA23_08610 or acry:AC20117_02015 or lis:LIL_13096 or scu:SCE1572_50720

5. Monoacylglycerol Acylhydrolase, EC 3.1.1.23, 3.1.1.79
   Glyceride + H2O ⇌ Carboxylic acid + Glycerol + H+  (cytosol)
   Genes: lic:LIC_12716 or dfd:Desfe_0908 or lst:LSS_18828

6. ATP:glycerol 3-phosphotransferase, EC 2.7.1.30
   ATP + Glycerol ⇌ ADP + H+ + Glycerol-3-phosphate  (cytosol)
   Genes: lil:LA_2119 or lil:LA_3565

7. UDPglucose:1,2-diacylglycerol 3-D-glucosyltransferase, EC 2.4.1.157, 2.4.1.336
   UDP-glucose + 1,2-Diacyl-sn-glycerol ⇌ Glcbeta1->3acyl2Gro + UDP  (cytosol)
   Genes: ocy:OSSY52_22400

8. D-Glyceraldehyde:Nad+ Oxidoreductase, EC 1.2.1.3
   H2O + NAD + D-Glyceraldehyde → Glycerate + NADH + 2 H+  (cytosol)
   Genes: lic:LIC_12761 or sld:T261_0279

9. propane-1,3-diol:NAD+ 1-oxidoreductase, EC 1.1.1.202
   1,3-Propanediol + NAD ⇌ 3-Hydroxypropanal + NADH + H+  (cytosol)
   Genes: bce:BC2176

Genes: lic:LIC_12716, dfd:Desfe_0908, lst:LSS_18828, lis:LIL_12491, fia:NA23_08610, acry:AC20117_02015, lis:LIL_13096, scu:SCE1572_50720, pom:MED152_04280, rxy:Rxyl_0854, gpb:HDN1F_24370, lil:LA_2119, lil:LA_3565, lic:LIC_12761, sld:T261_0279, bce:BC2176, ocy:OSSY52_22400